# De Novo Triacylglycerol Biosynthesis TG(22:4(7Z,10Z,13Z,16Z)/20:1(11Z)/22:4(7Z,10Z,13Z,16Z)) (SMP0025307, PW026182)

Organism: Homo sapiens
Category: Metabolic

## Description
A triglyceride (TG, triacylglycerol, TAG, or triacylglyceride) is an ester derived from glycerol and three fatty acids. Triglycerides are the main constituents of body fat in humans and other animals, as well as vegetable fat. They are also present in the blood to enable the bidirectional transference of adipose fat and blood glucose from the liver, and are a major component of human skin oils. (Wikipedia) De novo biosynthesis of triglycerides is also known as the phosphatidic acid pathway, and it is mainly associated with the liver and adipose tissue. All membrane-localized enzymes are coloured dark green in the image. First, dihydroxyacetone phosphate (or glycerone phosphate) from glycolysis is used by the cytosolic enzyme glycerol-3-phosphate dehydrogenase [NAD(+)] to synthesize sn-glycerol 3-phosphate. Second, the mitochondrial outer membrane enzyme glycerol-3-phosphate acyltransferase esterifies an acyl-group to the sn-1 position of sn-glycerol 3-phosphate to form 1-acyl-sn-glycerol 3-phosphate (lysophosphatidic acid or LPA). The next three steps are localized to the endoplasmic reticulum membrane. The enzyme 1-acyl-sn-glycerol-3-phosphate acyltransferase converts LPA into phosphatidic acid (1,2-diacyl-sn-glycerol 3-phosphate) by esterifying an acyl-group to the sn-2 position of the glycerol backbone. Next, magnesium-dependent phosphatidate phosphatase catalyzes the conversion of phosphatidic acid into diacylglycerol. Last, the enzyme diacylglycerol O-acyltransferase synthesizes triacylglycerol from diacylglycerol and a fatty acyl-CoA.

## Steps
1. NADH + Dihydroxyacetone phosphate + Hydrogen Ion => NAD + Glycerol 3-phosphate; catalyst: Glycerol-3-phosphate dehydrogenase [NAD(+)], cytoplasmic (GPD1)
2. Glycerol 3-phosphate + Adrenoyl-CoA => Coenzyme A + LPA(22:4(7Z,10Z,13Z,16Z)/0:0); catalyst: Glycerol-3-phosphate acyltransferase 1, mitochondrial (GPAM)
3. Gondoyl-CoA + LPA(22:4(7Z,10Z,13Z,16Z)/0:0) => Coenzyme A + PA(22:4(7Z,10Z,13Z,16Z)/20:1(11Z)); catalyst: 1-acyl-sn-glycerol-3-phosphate acyltransferase alpha (AGPAT1)
4. Water + PA(22:4(7Z,10Z,13Z,16Z)/20:1(11Z)) => DG(22:4(7Z,10Z,13Z,16Z)/20:1(11Z)/0:0) + Phosphate; catalyst: Phosphatidate phosphatase LPIN1 (LPIN1)
5. DG(22:4(7Z,10Z,13Z,16Z)/20:1(11Z)/0:0) + Adrenoyl-CoA => Coenzyme A + TG(22:4(7Z,10Z,13Z,16Z)/20:1(11Z)/22:4(7Z,10Z,13Z,16Z)); catalyst: Diacylglycerol O-acyltransferase 1 (DGAT1)

## Linked pathways
Glycolysis via Dihydroxyacetone phosphate

## Proteins
Glycerol-3-phosphate acyltransferase 1, mitochondrial (GPAM, Q9HCL2); Glycerol-3-phosphate dehydrogenase [NAD(+)], cytoplasmic (GPD1, P21695); 1-acyl-sn-glycerol-3-phosphate acyltransferase alpha (AGPAT1, Q99943); Diacylglycerol O-acyltransferase 1 (DGAT1, O75907); Phosphatidate phosphatase LPIN1 (LPIN1, Q14693)

## Metabolites
Adrenoyl-CoA; Coenzyme A; DG(22:4(7Z,10Z,13Z,16Z)/20:1(11Z)/0:0); Dihydroxyacetone phosphate; Glycerol 3-phosphate; Gondoyl-CoA; Hydrogen Ion; LPA(22:4(7Z,10Z,13Z,16Z)/0:0); NAD; NADH; PA(22:4(7Z,10Z,13Z,16Z)/20:1(11Z)); Phosphate; TG(22:4(7Z,10Z,13Z,16Z)/20:1(11Z)/22:4(7Z,10Z,13Z,16Z)); Water

## References
PMID 18238778, PMID 21873652, PMID 16214399, PMID 8944226, PMID 24549054, PMID 7772607, PMID 14702039, PMID 17974005